Sulfur metabolism in an organism or community that the file does not name
Subsystem of finalModels (diCenzo-GC/S_meliloti_pSymA_swapping), a genome-scale metabolic model of an organism or community that the file does not name. It holds 3 reactions and 3 genes.
The model file names no subsystems; reactions are grouped by the subsystem or pathway that their identifiers have in BiGG, VMH, KEGG or MetaCyc, so a group may be only a fragment of its pathway.

1. hydrogen-sulfide:NADP+ oxidoreductase (rxn00623_c0), EC 1.8.1.2, 1.8.2.2
   3 NADP + 3 H2O + H2S <=> 3 NADPH + 4 H+ + Sulfite  (cytosol)
   Genes: smc02124 and unknown gene

2. Sulfite:oxygen oxidoreductase (rxn00383), EC 1.8.3.1
   H2O + O2 + Sulfite <=> H+ + H2O2 + Sulfate  (cytosol)
   Genes: smc04049 or smc04049

3. adenosine 3',5'-bisphosphate,sulfite:oxidized-thioredoxin oxidoreductase (rxn05239_c0), EC 1.8.4.8
   3-phosphoadenylylsulfate + trdrd => Adenosine 3-5-bisphosphate + Sulfite + trdox  (cytosol)
   Genes: (smc00092 and smc00092) or ((smc00092 and smc00092))